Lactobacillus paralimentarius DSM 13961 = JCM 10707 (Tjmoutinho/Lactobacillus): Drug metabolism - cytochrome P450
Organism: Companilactobacillus paralimentarius
3 reactions and 4 genes.
The model file names no subsystems; reactions are grouped by the subsystem or pathway that their identifiers have in BiGG, VMH, KEGG or MetaCyc, so a group may be only a fragment of its pathway.

reaction | equation | compartment | EC | gene rule | PMID
4-hydroxy-5-phenyltetrahydro-1,3-oxazin-2-one:NAD+ oxidoreductase | NAD + 4-Hydroxy-5-phenyltetrahydro-1,3-oxazin-2-one <-> NADH + H+ + 5-Phenyl-1,3-oxazinane-2,4-dione | cytosol | 1.1.1.1 | 1423765_._4_._peg_._1070 or 1423765_._4_._peg_._1831 or 1423765_._4_._peg_._1894 or 1423765_._4_._peg_._2150 | -
alcophosphamide:NAD+ oxidoreductase | NADH + H+ + Aldophosphamide <-> NAD + Alcophosphamide | cytosol | 1.1.1.1 | 1423765_._4_._peg_._1070 or 1423765_._4_._peg_._1831 or 1423765_._4_._peg_._1894 or 1423765_._4_._peg_._2150 | -
2-phenyl-1,3-propanediol monocarbamate:NAD+ oxidoreductase | NAD + 2-Phenyl-1,3-propanediol monocarbamate <-> NADH + H+ + 3-Carbamoyl-2-phenylpropionaldehyde | cytosol | 1.1.1.1 | 1423765_._4_._peg_._1070 or 1423765_._4_._peg_._1831 or 1423765_._4_._peg_._1894 or 1423765_._4_._peg_._2150 | -